One subsystem of 2022527.0 (lanl/friendlyNets), a genome-scale metabolic model of Prevotella sp. 885: 14 reactions and 13 genes.
The model file names no subsystems; reactions are grouped by the subsystem or pathway that their identifiers have in BiGG, VMH, KEGG or MetaCyc, so a group may be only a fragment of its pathway.

1. chorismate:L-glutamine aminotransferase, EC 2.6.1.85
   L-Glutamine + Chorismate <=> L-Glutamate + ADC  (cytosol)
   Genes: WP_094880821.1 or WP_094880823.1

2. 7,8-dihydropteroate:L-glutamate ligase (ADP-forming), EC 6.3.2.12, 6.3.2.17
   ATP + L-Glutamate + Dihydropteroate => ADP + Phosphate + H+ + Dihydrofolate  (cytosol)
   Genes: WP_094880549.1 and WP_094880549.1

3. Tetrahydrofolate:L-glutamate gamma-ligase (ADP-forming), EC 6.3.2.17
   ATP + L-Glutamate + Tetrahydrofolate => THF-L-glutamate + ADP + Phosphate + H+  (cytosol)
   Genes: WP_094880549.1

4. 4-amino-4-deoxychorismate pyruvate-lyase, EC 4.1.3.38
   ADC => Pyruvate + H+ + ABEE  (cytosol)
   Genes: WP_094880822.1

5. 2-amino-4-hydroxy-6-hydroxymethyl-7,8-dihydropteridine-diphosphate:4-aminobenzoate 2-amino-4-hydroxydihydropteridine-6-methenyltransferase, EC 2.5.1.15
   ABEE + 2-Amino-4-hydroxy-6-hydroxymethyl-7-8-dihydropteridinediphosphate => PPi + H+ + Dihydropteroate  (cytosol)
   Genes: WP_094880212.1 or WP_094879383.1

6. 2-amino-4-hydroxy-6-hydroxymethyl-7,8-dihydropteridine:4-aminobenzoate 2-amino-4-hydroxydihydropteridine-6-methenyltransferase, EC 2.5.1.15
   ABEE + 6-hydroxymethyl dihydropterin <=> H2O + Dihydropteroate  (cytosol)
   Genes: WP_094880212.1 or WP_094879383.1

7. GTP 8,9-hydrolase, EC 3.5.4.16
   H2O + GTP => Formamidopyrimidine nucleoside triphosphate  (cytosol)
   Genes: WP_094880353.1

8. formamidopyrimidine nucleoside triphosphate amidohydrolase, EC 3.5.4.16
   Formamidopyrimidine nucleoside triphosphate + H2O <=> 2,5-Diaminopyrimidine nucleoside triphosphate + Formate + H+  (cytosol)
   Genes: WP_094880353.1

9. 2,5-Diaminopyrimidine nucleoside triphosphate mutase, EC 3.5.4.16
   2,5-Diaminopyrimidine nucleoside triphosphate <=> 2,5-Diamino-6-(5'-triphosphoryl-3',4'-trihydroxy-2'-oxopentyl)- amino-4-oxopyrimidine  (cytosol)
   Genes: WP_094880353.1

10. 2-Amino-4-hydroxy-6-(erythro-1,2,3-trihydroxypropyl) dihydropteridine triphosphate hydrolase, EC 3.5.4.16
   2,5-Diamino-6-(5'-triphosphoryl-3',4'-trihydroxy-2'-oxopentyl)- amino-4-oxopyrimidine => 7,8-Dihydroneopterin 3'-triphosphate + H2O  (cytosol)
   Genes: WP_094880720.1 or WP_094880353.1

11. 2-Amino-4-hydroxy-6-(erythro-1,2,3-trihydroxypropyl) dihydropteridine triphosphate phosphohydrolase (alkaline optimum), EC 3.1.3.1
   3 H2O + 7,8-Dihydroneopterin 3'-triphosphate => 3 Phosphate + 3 H+ + Dihydroneopterin  (cytosol)
   Genes: WP_094880832.1 or WP_094879724.1 or WP_094880701.1

12. 2-amino-4-hydroxy-6-(D-erythro-1,2,3-trihydroxypropyl)-7,8-dihydropteridine glycolaldehyde-lyase, EC 4.1.2.25
   Dihydroneopterin <=> Glycolaldehyde + 6-hydroxymethyl dihydropterin  (cytosol)
   Genes: WP_094881537.1

13. ATP:2-amino-4-hydroxy-6-hydroxymethyl-7,8-dihydropteridine 6'-pyrophosphotransferase, EC 2.7.6.3
   ATP + 6-hydroxymethyl dihydropterin => AMP + H+ + 2-Amino-4-hydroxy-6-hydroxymethyl-7-8-dihydropteridinediphosphate  (cytosol)
   Genes: WP_094880212.1

14. 7-aminomethyl-7-carbaguanine:NADP+ oxidoreductase, EC 1.7.1.13
   Base Q + 2 NADP <=> 7-Cyano-7-deazaguanine + 2 NADPH + 3 H+  (cytosol)
   Genes: WP_094881524.1

Subsystem: Folate biosynthesis